One subsystem of iJN678_acetate_mutant (SBGlab/PROMICON), a genome-scale metabolic model of an organism or community that the file does not name: 20 reactions and 19 genes.
The model file names no subsystems; reactions are grouped by the subsystem or pathway that their identifiers have in BiGG, VMH, KEGG or MetaCyc, so a group may be only a fragment of its pathway.

- ATP + H+ + Cob(I)yrinate a,c diamide => Adenosyl cobyrinate diamide + Inorganic triphosphate in the cytosol. Cob(I)yrinic acid a,c-diamide adenosyltransferase (EC 2.5.1.17), encoded by SGL_RS08905.
- H+ + NADPH + Precorrin 6A => NADP+ + Precorrin 6B in the cytosol. Precorrin-6A reductase (EC 1.3.1.54), encoded by SGL_RS02595.
- 2 S-Adenosyl-L-methionine + Precorrin 6B => 2 H+ + CO2 + 2 S-Adenosyl-L-homocysteine + Precorrin 8 in the cytosol. Precorrin-6Y C5,15-methyltransferase (decarboxylating) (EC 2.1.1.132), encoded by SGL_RS15745 or SGL_RS07105.
- H2O + ATP + Magnesium + Protoporphyrin <=> ADP + 3 H+ + Phosphate + Magnesium protoporphyrin in the cytosol. Mg-protoporphyrin IX magnesium-lyase (EC 6.6.1.1), encoded by SGL_RS04915 and SGL_RS04275 and SGL_RS02940.
- S-Adenosyl-L-methionine + Magnesium protoporphyrin => S-Adenosyl-L-homocysteine + Magnesium protoporphyrin monomethyl ester in the cytosol. S-adenosyl-L-methionine magnesium-protoporphyrin-IX O-methyltransferase (EC 2.1.1.11), encoded by SGL_RS16610.
- H+ + NADPH + O2 + Magnesium protoporphyrin monomethyl ester => H2O + NADP+ + 13(1)-Hydroxy-magnesium-protoporphyrin IX 13-monomethyl ester in the cytosol. magnesium-protoporphyrin-IX 13-monomethyl ester,NADPH oxygen oxidoreductase (hydroxylating) (EC 1.14.13.81), encoded by SGL_RS10390 or SGL_RS01895.
- H+ + NADPH + O2 + 13(1)-Hydroxy-magnesium-protoporphyrin IX 13-monomethyl ester => 2 H2O + NADP+ + 13(1)-Oxo-magnesium-protoporphyrin IX 13-monomethyl ester in the cytosol. Magnesium-protoporphyrin-IX 13-monomethyl ester,NADPH oxygen oxidoreductase (hydroxylating) (EC 1.14.13.81), encoded by SGL_RS10390 or SGL_RS01895.
- H+ + NADPH + O2 + 13(1)-Oxo-magnesium-protoporphyrin IX 13-monomethyl ester => 2 H2O + NADP+ + Divinylprotochlorophyllide in the cytosol. Magnesium-protoporphyrin-IX 13-monomethyl ester NADPH oxygen oxidoreductase (hydroxylating) (EC 1.14.13.81), encoded by SGL_RS10390 or SGL_RS01895.
- H+ + NADPH + Divinylprotochlorophyllide => NADP+ + Protochlorophyllide in the cytosol. Divinyl protochlorophyllide a 8-vinyl-reductase (EC 1.3.1.75), encoded by SGL_RS12255.
- H+ + NADPH + Protochlorophyllide => NADP+ + Chlorophyllide a in the cytosol. Protochlorophyllide oxidoreductase (EC 1.3.1.33), encoded by SGL_RS15440.
- H+ + Chlorophyllide a + Phytyl diphosphate => Diphosphate + Chlorophyll a in the cytosol. Chlorophyll a synthase (EC 2.5.1.62), encoded by SGL_RS13885.
- NADP+ + 13(1)-Oxo-magnesium-protoporphyrin IX 13-monomethyl ester => H+ + NADPH + Divinylprotochlorophyllide in the cytosol. magnesium-protoporphyrin-IX 13-monomethyl ester,NADPH, encoded by SGL_RS14820.
- NADP+ + 13(1)-Hydroxy-magnesium-protoporphyrin IX 13-monomethyl ester => H+ + NADPH + 13(1)-Oxo-magnesium-protoporphyrin IX 13-monomethyl ester in the cytosol. Magnesium-protoporphyrin-IX 13-monomethyl ester,NADPH, encoded by SGL_RS14820.
- H2O + NADP+ + Magnesium protoporphyrin monomethyl ester => H+ + NADPH + 13(1)-Hydroxy-magnesium-protoporphyrin IX 13-monomethyl ester in the cytosol. magnesium-protoporphyrin-IX 13-monomethyl ester,NADPH h2o oxidoreductase (hydroxylating), encoded by SGL_RS14820.
- S-Adenosyl-L-methionine + Dihydrosirohydrochlorin => H+ + S-Adenosyl-L-homocysteine + Precorrin 3 A in the cytosol. Precorrin-2 C20-methyltransferase (EC 2.1.1.130), encoded by SGL_RS07635.
- H+ + 0.5 O2 + Precorrin 3 A => Precorrin 3B in the cytosol. Precorrin 3A + Oxygen <=> Precorrin 3B, no gene assigned.
- S-Adenosyl-L-methionine + Precorrin 3B => 3 H+ + S-Adenosyl-L-homocysteine + Precorrin 4 in the cytosol. Precorrin-3B C17-methyltransferase (EC 2.1.1.131), encoded by SGL_RS03425.
- S-Adenosyl-L-methionine + Precorrin 4 => H+ + S-Adenosyl-L-homocysteine + Precorrin 5 in the cytosol. Precorrin-4 C11-methyltransferase (EC 2.1.1.133), encoded by SGL_RS02505.
- H2O + 2 ATP + Reduced ferredoxin + 2 L-Glutamine + Hydrogenobyrinate => 2 ADP + H+ + Diphosphate + 2 L-Glutamate + Oxidized ferredoxin + Hydrogenobyrinate a,c diamide in the cytosol. Hydrogenobyrinate  <=> Hydrogenobyrinate a,c diamide, encoded by SGL_RS04180.
- 4 H+ + Uroporphyrinogen I => 4 CO2 + Coproporphyrinogen I in the cytosol. Uroporphyrinogen decarboxylase (uroporphyrinogen I) (EC 4.1.1.37), encoded by SGL_RS16675.

Genes: SGL_RS13885, SGL_RS12255, SGL_RS08905, SGL_RS15440, SGL_RS02595, SGL_RS10390, SGL_RS01895, SGL_RS04915, SGL_RS04275, SGL_RS02940, SGL_RS14820, SGL_RS16610, SGL_RS02505, SGL_RS03425, SGL_RS07635, SGL_RS15745, SGL_RS07105, SGL_RS04180, SGL_RS16675

Subsystem: Porphyrin and chlorophyll metabolism